beta-Alanine metabolism - Marinobacter sp. LQ44
KEGG pathway mlq00410
Organism: Marinobacter sp. LQ44 (Prokaryotes > Bacteria > other Gammaproteobacteria > Marinobacter)
Projected from a reference pathway through KEGG orthologs, so not all of it need apply to this organism.
Class: Metabolism > Metabolism of other amino acids

## Reactions
Propenoyl-CoA <=> 3-Hydroxypropionyl-CoA. 3-Hydroxypropionyl-CoA <=> Propenoyl-CoA + H2O (R03045, EC 4.2.1.17). Catalysed by 3-hydroxyacyl-CoA dehydrogenase / enoyl-CoA hydratase / 3-hydroxybutyryl-CoA epimerase: ASQ50_03705; 3-hydroxyacyl-CoA dehydrogenase / enoyl-CoA hydratase / 3-hydroxybutyryl-CoA epimerase / enoyl-CoA isomerase: fadB (ASQ50_02280).
3-Oxopropanoate => Acetyl-CoA. 3-Oxopropanoate + CoA + NAD+ <=> Acetyl-CoA + CO2 + NADH + H+ (R00705, EC 1.2.1.18, 1.2.1.27). Catalysed by malonate-semialdehyde dehydrogenase (acetylating) / methylmalonate-semialdehyde dehydrogenase: ASQ50_17300.
3-Oxopropanoate => Acetyl-CoA. 3-Oxopropanoate + CoA + NADP+ <=> Acetyl-CoA + CO2 + NADPH + H+ (R00706, EC 1.2.1.18). Catalysed by malonate-semialdehyde dehydrogenase (acetylating) / methylmalonate-semialdehyde dehydrogenase: ASQ50_17300.
beta-Alanine <=> 3-Oxopropanoate. beta-Alanine + 2-Oxoglutarate <=> 3-Oxopropanoate + L-Glutamate (R00908, EC 2.6.1.19). Catalysed by 4-aminobutyrate aminotransferase: ASQ50_16830; 4-aminobutyrate aminotransferase / (S)-3-amino-2-methylpropionate transaminase / 5-aminovalerate transaminase: ASQ50_10795.
beta-Alanine => Pantothenate. ATP + (R)-Pantoate + beta-Alanine <=> AMP + Diphosphate + Pantothenate (R02473, EC 6.3.2.1). Catalysed by pantoate--beta-alanine ligase: ASQ50_14320.
L-Aspartate => beta-Alanine. L-Aspartate <=> beta-Alanine + CO2 (R00489, EC 4.1.1.15). Catalysed by glutamate decarboxylase: ASQ50_12530.
3-Aminopropanal => beta-Alanine. 3-Aminopropanal + NAD+ + H2O <=> beta-Alanine + NADH + H+ (R00904, EC 1.2.1.3). Catalysed by aldehyde dehydrogenase (NAD+): ASQ50_08480, ASQ50_08895.
4-Aminobutyraldehyde => 4-Aminobutanoate. 4-Aminobutyraldehyde + NAD+ + H2O <=> 4-Aminobutanoate + NADH + H+ (R02549, EC 1.2.1.3). Catalysed by aldehyde dehydrogenase (NAD+): ASQ50_08480, ASQ50_08895.

## Compounds on the reference map, across all species
Acetyl-CoA; L-Aspartate; Malonyl-CoA; beta-Alanine; Propanoyl-CoA; Uracil; L-Histidine; 3-Oxopropanoate; Spermidine; 4-Aminobutanoate; Malonate; Carnosine; 5,6-Dihydrouracil; 4-Aminobutyraldehyde; Spermine; Propynoate; Pantothenate; Propenoyl-CoA; 1,3-Diaminopropane; 3-Hydroxypropanoate; N-Acetyl-beta-alanine; beta-Alanyl-N(pi)-methyl-L-histidine; beta-Alanyl-CoA; 3-Ureidopropionate; D-4'-Phosphopantothenate; Quinolinate; beta-Alanyl-L-arginine; beta-Alanyl-L-lysine; 3-Aminopropanal; 3-Hydroxypropionyl-CoA; beta-Nitropropanoate; 3-Aminopropiononitrile

## Related pathways
Fatty acid biosynthesis; Pyrimidine metabolism; Alanine, aspartate and glutamate metabolism; Arginine and proline metabolism; Cyanoamino acid metabolism; Propanoate metabolism; Pantothenate and CoA biosynthesis
